Propanoate metabolism in an organism or community that the file does not name
Subsystem of 1496.5909.PATRIC.KEGGprot.bhi (csbl/cdifficile_diet_interactions), a genome-scale metabolic model of an organism or community that the file does not name. It holds 8 reactions and 13 genes.
The model file names no subsystems; reactions are grouped by the subsystem or pathway that their identifiers have in BiGG, VMH, KEGG or MetaCyc, so a group may be only a fragment of its pathway.
Identifiers like cdf:CD630_11750 are KEGG genes, often of other species, which seem to stand in for this genome's matching genes.

1. ATP:propanoate phosphotransferase (rxn28091_c), EC 2.7.2.1, 2.7.2.15
   Propionate + ATP <-> ADP + Propionyl phosphate  (cytosol)
   Genes: cdf:CD630_11750

2. PTAALT-RXN (rxn28107_c), EC 2.3.1.-, 2.3.1.222, 2.3.1.8
   Propionyl-CoA + Phosphate <-> Propionyl phosphate + CoA  (cytosol)
   Genes: pdc:CDIF630_02124 or cdc:CD196_2524 or rtg:NCTC13098_06494

3. Lactoyl-CoA hydro-lyase (rxn02123_c), EC 4.2.1.54
   Lactoyl-CoA <-> Acrylyl-CoA + H2O  (cytosol)
   Genes: cno:NT01CX_2368 or meg:DKB62_04100 or dmi:Desmer_1800

4. Propane-1,3-diol:NAD+ 1-oxidoreductase (rxn01710_c), EC 1.1.1.1, 1.1.1.202
   Propanal + NADH + H+ <-> Optal + NAD  (cytosol)
   Genes: pdc:CDIF630_02111

5. Acetoacetyl-CoA:acetate CoA-transferase (rxn00990_c), EC 2.8.3.-, 2.8.3.8
   Acetate + Acetoacetyl-CoA <-> Acetyl-CoA + Acetoacetate  (cytosol)
   Genes: cdc:CD196_2518 or cdc:CD196_2519

6. 2-Hydroxybutyrate:NAD+ oxidoreductase (rxn00741_c), EC 1.1.1.27
   2-Hydroxybutyrate + NAD <-> NADH + H+ + 2-Oxobutyrate  (cytosol)
   Genes: cdc:CD196_2027

7. Glycerone-Phosphate Phosphate-Lyase (Methylglyoxal-Forming) (rxn00748_c), EC 4.2.3.3
   Glycerone-phosphate -> Phosphate + 2-Oxopropanal  (cytosol)
   Genes: cdf:CD630_11530

8. Propanoate:CoA ligase (ADP-forming) (rxn00669_c), EC 6.2.1.13
   Propionate + ATP + CoA <-> ADP + Phosphate + Propionyl-CoA  (cytosol)
   Genes: tgg:A3K92_07265

Genes: pdc:CDIF630_02124, cdc:CD196_2524, rtg:NCTC13098_06494, cdf:CD630_11750, cno:NT01CX_2368, meg:DKB62_04100, dmi:Desmer_1800, pdc:CDIF630_02111, cdc:CD196_2518, cdc:CD196_2519, cdc:CD196_2027, cdf:CD630_11530, tgg:A3K92_07265